AGORA2 Pseudomonas putida B001: Vitamin B12 metabolism
Organism: Pseudomonas putida B001
33 reactions and 30 genes.
Reactions are grouped by the subsystem they have in other AGORA2 strains.

- ATP + Cobinamide + H+ <-> Adenosyl cobinamide + triphosphate(5-) in the cytoplasm. Cobinamide adenyltransferase (EC 2.5.1.17), encoded by PPB1_RS23060.
- Adenosyl cobinamide + ATP -> Adenosyl cobinamide phosphate + ADP + H+ in the cytoplasm. Adenosyl cobinamide kinase (EC 2.7.1.156), encoded by PPB1_RS23030.
- Adenosyl cobinamide phosphate + GTP + H+ -> Adenosine-GDP-cobinamide + Diphosphate in the cytoplasm. Adenosyl cobinamide phosphate guanyltransferase (EC 2.7.1.156), encoded by 1048261.3.4490_35.peg.
- Adenosine-GDP-cobinamide + N1-(alpha-D-ribosyl)-5,6-dimethylbenzimidazole -> Adenosylcobalamin + GMP + H+ in the cytoplasm. Adenosylcobalamin 5-phosphate synthase (EC 3.1.3.73), encoded by 1048261.3.4486_38.peg.
- Adenosyl cobinamide + GTP -> Adenosyl cobinamide phosphate + GDP + H+ in the cytoplasm. Adenosyl cobinamide kinase (GTP) (EC 2.7.1.156), encoded by PPB1_RS23030.
- S-Adenosyl-L-methionine + cobalt-precorrin 3 -> S-Adenosyl-L-homocysteine + cobalt-precorrin 4 in the cytoplasm. precorrin-3B C17-methyltransferase (EC 2.1.1.131), encoded by 1048261.3.4442_8.peg or 1048261.3.5259_7_8.peg or 1048261.3.5259_7_8.peg.
- S-Adenosyl-L-methionine + Precorrin 1 <-> S-Adenosyl-L-homocysteine + dihydrosirohydrochlorin in the cytoplasm. S adenosyl L methionine precorrin 1 C methyltransferase, encoded by PPB1_RS00140.
- S-Adenosyl-L-methionine + Uroporphyrinogen III <-> S-Adenosyl-L-homocysteine + H+ + Precorrin 1 in the cytoplasm. S adenosyl L methionine uroporphyrinogen III C methyltransferase, encoded by PPB1_RS00140.
- S-Adenosyl-L-methionine + dihydrosirohydrochlorin -> S-Adenosyl-L-homocysteine + H+ + Precorrin 3 A in the cytoplasm. precorrin-2 C20-methyltransferase (EC 2.1.1.130), encoded by 1048261.3.5258.peg.
- H+ + 0.5 O2 + Precorrin 3 A -> Precorrin 3B in the cytoplasm. Cobalamin biosynthesis protein CobG (EC 1.14.13.83), encoded by 1048261.3.5256_40.peg.
- S-Adenosyl-L-methionine + Precorrin 3B -> S-Adenosyl-L-homocysteine + 3 H+ + Precorrin 4 in the cytoplasm. precorrin-3B C17-methyltransferase (EC 2.1.1.131), encoded by 1048261.3.4442_8.peg or 1048261.3.5259_7_8.peg or 1048261.3.5259_7_8.peg.
- S-Adenosyl-L-methionine + Precorrin 4 -> S-Adenosyl-L-homocysteine + H+ + Precorrin 5 in the cytoplasm. precorrin-4 C11-methyltransferase (EC 2.1.1.133), encoded by 1048261.3.4443.peg.
- S-Adenosyl-L-methionine + H2O + Precorrin 5 -> Acetate + S-Adenosyl-L-homocysteine + H+ + Precorrin 6A in the cytoplasm. Precorrin 5 <=> Precorrin 6X (EC 2.1.1.152), encoded by 1048261.3.4805.peg.
- H+ + NADPH + Precorrin 6A -> NADP+ + Precorrin 6B in the cytoplasm. precorrin-6A reductase (EC 1.3.1.54), encoded by 1048261.3.3982_16.peg.
- 2 S-Adenosyl-L-methionine + Precorrin 6B -> 2 S-Adenosyl-L-homocysteine + CO2 + 2 H+ + Precorrin 8 in the cytoplasm. precorrin-6Y C5,15-methyltransferase (decarboxylating) (EC 2.1.1.132), encoded by 1048261.3.3984_22_18.peg.
- H+ + Precorrin 8 -> Hydrogenobyrinate in the cytoplasm. precorrin-8X methylmutase (EC 5.4.1.2), encoded by 1048261.3.5257_25.peg.
- 2 ATP + 2 L-glutamine + H2O + Hydrogenobyrinate -> 2 ADP + 2 L-glutamate + H+ + Hydrogenobyrinate a,c diamide + Diphosphate in the cytoplasm. Hydrogenobyrinate  <=> Hydrogenobyrinate a,c diamide (EC 6.3.5.9, 6.3.5.11), encoded by 1048261.3.4496_28.peg.
- ATP + Co2+ + H2O + Hydrogenobyrinate a,c diamide -> ADP + Cob(II)yrinate a,c diamide + 3 H+ + phosphate in the cytoplasm. cobaltochelatase (EC 6.6.1.2), encoded by 1048261.3.173_49.peg or 1048261.3.3430_47.peg.
- 2 Cob(II)yrinate a,c diamide + NADH -> 2 Cob(I)yrinate a,c diamide + H+ + NAD+ in the cytoplasm. cob(II)yrinic acid a,c-diamide reductase (EC 1.16.8.1), encoded by PPB1_RS23050.
- ATP + Cob(I)yrinate a,c diamide + H+ -> Adenosyl cobyrinate diamide + triphosphate(5-) in the cytoplasm. cob(I)yrinic acid a,c-diamide adenosyltransferase (EC 2.5.1.17), encoded by 1048261.3.1102_30.peg or 1048261.3.4497_29.peg.
- Adenosyl cobyrinate diamide + 4 ATP + 4 L-glutamine + 4 H2O -> adenosyl-cobyric acid + 4 ADP + 4 L-glutamate + 4 H+ + 4 phosphate in the cytoplasm. adenosylcobyric acid synthase (glutamine-hydrolysing) (EC 6.3.5.10), encoded by 1048261.3.4491.peg.
- adenosyl-cobyric acid + D-1-Aminopropan-2-ol O-phosphate + ATP -> Adenosyl cobinamide phosphate + ADP + H+ + phosphate in the cytoplasm. adenosylcobinamide-phosphate synthase (EC 6.3.1.10), encoded by 1048261.3.4493_33.peg or 1048261.3.4494_33.peg.
- dihydrosirohydrochlorin + NAD+ -> H+ + NADH + sirohydrochlorin in the cytoplasm. sirohydrochlorin dehydrogenase (NAD) (EC 1.3.1.76, 2.1.1.107), encoded by 1048261.3.30_2.peg or 1048261.3.853_1_2.peg or 1048261.3.853_1_2.peg or 1048261.3.854_1_2.peg or 1048261.3.854_1_2.peg.
- Fe2+ + sirohydrochlorin -> 3 H+ + Siroheme in the cytoplasm. sirohydrochlorin ferrochelatase (EC 2.1.1.107, 1.3.1.76, 4.99.1.4), no gene assigned.
- S-Adenosyl-L-methionine + Cobalt-precorrin-5b -> S-Adenosyl-L-homocysteine + cobalt-precorrin 6 in the cytoplasm. Precorrin-5 C1-methyltransferase, step 2, encoded by 1048261.3.3983_14.peg.
- cobalt-precorrin 6 + H+ + NADPH -> cobalt-dihydro-precorrin 6 + NADP+ in the cytoplasm. precorrin-6A reductase (EC 1.3.1.54), encoded by 1048261.3.3982_16.peg.
- 2 S-Adenosyl-L-methionine + cobalt-dihydro-precorrin 6 -> 2 S-Adenosyl-L-homocysteine + CO2 + cobalt-precorrin 8 + H+ in the cytoplasm. precorrin-6Y C5,15-methyltransferase (decarboxylating) (EC 2.1.1.132), encoded by 1048261.3.3984_22_18.peg.
- cobalt-precorrin 8 <-> Cobyrinate in the cytoplasm. precorrin-8X methylmutase (EC 5.4.1.2), encoded by 1048261.3.5257_25.peg.
- 2 ATP + Cobyrinate + 2 L-glutamine + H2O -> 2 ADP + Cob(II)yrinate a,c diamide + 2 L-glutamate + H+ + Diphosphate in the cytoplasm. Cob(II)yrinate a,c-diamide synthase (glutamine-hydrolysing) (EC 6.3.1.-), encoded by 1048261.3.4496_28.peg.
- 2 S-Adenosyl-L-methionine + Coproporphyrinogen III -> 2 CO2 + 2 5-Deoxyadenosine + 2 L-methionine + Protoporphyrinogen IX in the cytoplasm. Oxygen Independent coproporphyrinogen-III oxidase (EC 1.3.99.22), encoded by PPB1_RS25275.
- 3 Fumarate + Protoporphyrinogen IX -> Protoporphyrin + 3 Succinate in the cytoplasm. protoporphyrinogen oxidase (anaerobic) (EC 1.3.3.4), no gene assigned.
- N1-(5-Phospho-alpha-D-ribosyl)-5,6-dimethylbenzimidazole + H2O -> phosphate + N1-(alpha-D-ribosyl)-5,6-dimethylbenzimidazole in the cytoplasm. alpha-ribazole 5-phosphate phosphatase (EC 3.1.3.-), encoded by PPB1_RS23020.
- H+ + L-Threonine O-3-phosphate -> D-1-Aminopropan-2-ol O-phosphate + CO2 in the cytoplasm. threonine-phosphate decarboxylase (EC 4.1.1.81), encoded by 1048261.3.4492.peg.

Genes: 1048261.3.4490_35.peg, 1048261.3.4493_33.peg, 1048261.3.4494_33.peg, 1048261.3.4491.peg, PPB1_RS23030, 1048261.3.4486_38.peg, PPB1_RS23060, 1048261.3.173_49.peg, 1048261.3.3430_47.peg, 1048261.3.4442_8.peg, 1048261.3.5259_7_8.peg, 1048261.3.3983_14.peg, 1048261.3.3984_22_18.peg, 1048261.3.3982_16.peg, 1048261.3.5257_25.peg, PPB1_RS25275, 1048261.3.1102_30.peg, 1048261.3.4497_29.peg, PPB1_RS23050, 1048261.3.4496_28.peg, PPB1_RS00140, 1048261.3.4443.peg, 1048261.3.5258.peg, 1048261.3.5256_40.peg, 1048261.3.4805.peg, PPB1_RS23020, 1048261.3.30_2.peg, 1048261.3.853_1_2.peg, 1048261.3.854_1_2.peg, 1048261.3.4492.peg